One subsystem of Serinicoccus-marinus (paromita98/RECONSTRUCTION-OF-GENOME-SCALE-METABOLIC-MODEL), a genome-scale metabolic model of Serinicoccus marinus: 21 reactions and 5 genes.

reaction | equation | compartment | EC | gene rule | PMID
ATP phosphohydrolase (protein-secreting) | H2O + ATP => Phosphate + H+ + ADP | cytosol | 7.1.2.2, 3.6.3.14 | (NZ_CP043808_1_647474_649036 and NZ_CP043808_1_650103_651554) or NZ_CP043808_1_1488991_1490535 | -
ATP:2'-deoxy-5-hydroxymethylcytidine-5'-diphosphate phosphotransferase | ATP + 2'-Deoxy-5-hydroxymethylcytidine-5'-diphosphate <=> ADP + 2'-Deoxy-5-hydroxymethylcytidine-5'-triphosphate | cytosol | 2.7.4.6 | - | -
ATP:UDP phosphotransferase | ATP + UDP <=> ADP + UTP | cytosol | 2.7.4.6 | - | -
ATP:GDP phosphotransferase | ATP + GDP <=> ADP + GTP | cytosol | 2.7.4.6 | - | -
ATP:nucleoside-diphosphate phosphotransferase | ATP + NDP <=> ADP + NTP | cytosol | 2.7.4.6 | - | -
ATP:CDP phosphotransferase | ATP + CDP <=> ADP + CTP | cytosol | 2.7.4.6 | - | -
ATP:IDP phosphotransferase | ATP + IDP <=> ADP + ITP | cytosol | 2.7.4.6 | - | -
ATP:dTMP phosphotransferase | H+ + ATP + dTMP <=> ADP + dTDP | cytosol | 2.7.4.12, 2.7.4.13, 2.7.4.9 | - | -
ATP:dTDP phosphotransferase | ATP + dTDP <=> ADP + TTP | cytosol | 2.7.4.6 | - | -
ATP:dIDP phosphotransferase | ATP + dIDP <=> ADP + dITP | cytosol | 2.7.4.6 | - | -
ATP:dADP phosphotransferase | ATP + dADP <=> ADP + dATP | cytosol | 2.7.4.6 | - | -
ATP:dGDP phosphotransferase | ATP + dGDP <=> ADP + dGTP | cytosol | 2.7.4.6 | - | -
ATP:dUMP phosphotransferase | H+ + ATP + dUMP <=> ADP + dUDP | cytosol | 2.7.4.12, 2.7.4.13, 2.7.4.9 | - | -
ATP:dUDP phosphotransferase | ATP + dUDP <=> ADP + dUTP | cytosol | 2.7.4.6 | - | -
ATP:dCDP phosphotransferase | ATP + dCDP <=> ADP + dCTP | cytosol | 2.7.4.6 | - | -
dCTP aminohydrolase (dUMP-forming) | 2 H2O + dCTP => PPi + H+ + NH3 + dUMP | cytosol | 3.5.4.30 | NZ_CP043808_1_2896751_2896194 | -
2'-Deoxyadenosine 5'-diphosphate:oxidized-thioredoxin 2'-oxidoreductase | ADP + trdrd => H2O + dADP + trdox | cytosol | 1.17.4.1 | NZ_CP043808_1_1506321_1504006 | -
2'-Deoxyribonucleoside diphosphate:oxidized-thioredoxin 2'-oxidoreductase | H2O + trdox + 2'-Deoxyribonucleoside diphosphate <=> trdrd + Ribonucleoside diphosphate | cytosol | 1.17.4.1 | NZ_CP043808_1_1506321_1504006 | -
2'-Deoxyguanosine 5'-diphosphate:oxidized-thioredoxin 2'-oxidoreductase | GDP + trdrd => H2O + dGDP + trdox | cytosol | 1.17.4.1 | NZ_CP043808_1_1506321_1504006 | -
2'-Deoxyuridine 5'-diphosphate:oxidized-thioredoxin 2'-oxidoreductase | UDP + trdrd => H2O + dUDP + trdox | cytosol | 1.17.4.1 | NZ_CP043808_1_1506321_1504006 | -
2'-Deoxycytidine diphosphate:oxidized-thioredoxin 2'-oxidoreductase | CDP + trdrd => H2O + dCDP + trdox | cytosol | 1.17.4.1 | NZ_CP043808_1_1506321_1504006 | -

Subsystem: pyrimidine deoxyribonucleotides de novo biosynthesis IV